Phospholipid Biosynthesis in an organism or community that the file does not name
Subsystem of iPN730_etac (itsamit/Lachancea-kluyveri), a genome-scale metabolic model of an organism or community that the file does not name. It holds 10 reactions and 12 genes.
The model file names no subsystems; reactions are grouped by the subsystem or pathway that their identifiers have in BiGG, VMH, KEGG or MetaCyc, so a group may be only a fragment of its pathway.

1. phosphatidylinositol 4 kinase nuclear yeast specifc
   0.01 phosphatidyl 1D myo inositol yeast specific + ATP → ADP + H plus + 0.01 phosphatidyl 1D myo 4 inositol yeast specific  (nucleus)
   Genes: PCCGCIGL_01756

2. CDP diacylglycerol serine O phosphatidyltransferae yeast specific mitochondrial
   0.01 cdpdag_BS + Glycerol 3 phosphate ⇌ CMP + 0.01 pglyp_BS + H plus  (mitochondria)
   Genes: PCCGCIGL_03061

3. phosphatidylethanolamine N methyltransferase yeast specific
   S Adenosyl L methionine + 0.01 psetha_BS → S Adenosyl homocysteine + H plus + 0.01 Phosphatidyl N methylethanolamine  (cytosol)
   Genes: PCCGCIGL_08100

4. acyldihydroxyacetonephosphate reductase yeast specific
   0.01 1 Acyl glycerone 3 phosphate yeast specific + H plus + NADPH → 0.01 Acyl-sn-glycerol 3-phosphate + NADP  (cytosol)
   Genes: PCCGCIGL_04053

5. 1 Acyl glycerol 3 phosphate acyltransferase yeast specific
   0.01 Acyl-sn-glycerol 3-phosphate + 0.02 Decanoyl_CoA + 0.06 Lauroyl_CoA + 0.17 Hexadecenoyl_CoA + 0.09 Octadecynoyl_CoA + 0.24 Octadecenoyl_CoA + 0.27 Palmitoyl_CoA + 0.05 strcoa + 0.1 Myristoyl_CoA → CoA + 0.01 Phosphatidate yeast specific  (cytosol)
   Genes: PCCGCIGL_06932

6. phosphatidylinositol synthase yeast specific
   0.01 cdpdag_BS + L_Inositol → 0.01 phosphatidyl 1D myo inositol yeast specific + CMP + H plus  (cytosol)
   Genes: PCCGCIGL_04821

7. 1 phosphatidylinositol 3 kinase yeast specific
   0.01 phosphatidyl 1D myo inositol yeast specific + ATP → ADP + H plus + 0.01 phosphatidyl 1D myo 3 inositol yeast specific  (cytosol)
   Genes: PCCGCIGL_07516 or PCCGCIGL_03306

8. phosphatidylinositol 4 kinase yeast specific
   0.01 phosphatidyl 1D myo inositol yeast specific + ATP → ADP + H plus + 0.01 phosphatidyl 1D myo 4 inositol yeast specific  (cytosol)
   Genes: PCCGCIGL_01756 or PCCGCIGL_08129

9. cardiolipin synthase yeast specific mitochondrial
   0.01 cdpdag_BS + 0.01 Phosphatidylglycerol → 0.01 Cardiolipin + CMP + H plus  (mitochondria)
   Genes: PCCGCIGL_05079

10. glycerol 3 phosphate acyltransferase glycerol 3 phosphate yeast specific
   0.02 Decanoyl_CoA + 0.06 Lauroyl_CoA + Glycerol 3 phosphate + 0.17 Hexadecenoyl_CoA + 0.09 Octadecynoyl_CoA + 0.24 Octadecenoyl_CoA + 0.27 Palmitoyl_CoA + 0.05 strcoa + 0.1 Myristoyl_CoA → CoA + 0.01 Acyl-sn-glycerol 3-phosphate  (cytosol)
   Genes: PCCGCIGL_05565 or PCCGCIGL_07985